TCA cycle VI (Helicobacter) in an organism or community that the file does not name
Subsystem of SRR22360817_bin.7 (ParkinsonLab/Chicken_microbiome), a genome-scale metabolic model of an organism or community that the file does not name. It holds 8 reactions and 2 genes.

- NADP + Isocitrate => CO2 + NADPH + 2-Oxoglutarate in the cytosol. Isocitrate:NADP+ oxidoreductase (decarboxylating) (EC 1.1.1.42), encoded by k141_79637_38_1126. KEGG R00267; MetaNetX MNXR100781.
- H2O + Oxaloacetate + Acetyl-CoA => H+ + CoA + Citrate in the cytosol. acetyl-CoA:oxaloacetate C-acetyltransferase (thioester-hydrolysing) (EC 2.3.3.3, 2.3.3.16, 2.3.3.1, 4.1.3.7), encoded by k141_155967_123_1196. KEGG R00351; MetaNetX MNXR96920.
- NADP + Isocitrate <=> H+ + NADPH + Oxalosuccinate in the cytosol. Isocitrate:NADP+ oxidoreductase (decarboxylating) (EC 1.1.1.42), encoded by k141_79637_38_1126. KEGG R01899; MetaNetX MNXR105340.
- H+ + Oxalosuccinate => CO2 + 2-Oxoglutarate in the cytosol. oxalosuccinate carboxy-lyase (2-oxoglutarate-forming) (EC 1.1.1.42), encoded by k141_79637_38_1126. KEGG R00268; MetaNetX MNXR105305.
- NADP + D-threo-Isocitric acid <=> H+ + NADPH + Oxalosuccinate in the cytosol. Isocitrate:NADP+ oxidoreductase (EC 1.1.1.42), encoded by k141_79637_38_1126.
- NADP + D-erythro-Isocitric acid <=> H+ + NADPH + Oxalosuccinate in the cytosol. Isocitrate:NADP+ oxidoreductase (EC 1.1.1.42), encoded by k141_79637_38_1126.
- NADP + D-threo-Isocitric acid => CO2 + NADPH + 2-Oxoglutarate in the cytosol. Isocitrate:NADP+ oxidoreductase (decarboxylating) (EC 1.1.1.42), encoded by k141_79637_38_1126.
- NADP + D-erythro-Isocitric acid => CO2 + NADPH + 2-Oxoglutarate in the cytosol. Isocitrate:NADP+ oxidoreductase (decarboxylating) (EC 1.1.1.42), encoded by k141_79637_38_1126.

Genes: k141_79637_38_1126, k141_155967_123_1196